One subsystem of Pseudomonas_aeruginosa_PAO1_SEED_model (liaochen1988/Source_code_for_Pseudomonas_Metabolomics_Paper), a genome-scale metabolic model of Pseudomonas aeruginosa PAO1: 3 reactions and 17 genes.
The model file names no subsystems; reactions are grouped by the subsystem or pathway that their identifiers have in BiGG, VMH, KEGG or MetaCyc, so a group may be only a fragment of its pathway.

- ATP + Glycerol ⇌ ADP + H+ + Glycerol-3-phosphate in the cytosol_0. ATP:glycerol 3-phosphotransferase (EC 2.7.1.30), encoded by fig|287.6655.peg.3789 or fig|287.6655.peg.3792 or fig|287.6655.peg.3208.
- NAD + Glycerol ⇌ NADH + H+ + D-Glyceraldehyde in the cytosol_0. Glycerol:NAD+ oxidoreductase (EC 1.1.1.-, 1.1.1.1, 1.1.1.21), encoded by fig|287.6655.peg.5461 or fig|287.6655.peg.2410 or fig|287.6655.peg.5710 or fig|287.6655.peg.2105 or fig|287.6655.peg.2243 or fig|287.6655.peg.1212.
- H2O + NAD + D-Glyceraldehyde → NADH + 2 H+ + Glycerate in the cytosol_0. D-Glyceraldehyde:NAD+ oxidoreductase (EC 1.2.1.3), encoded by fig|287.6655.peg.5591 or fig|287.6655.peg.2098 or fig|287.6655.peg.4251 or fig|287.6655.peg.2250 or fig|287.6655.peg.388 or fig|287.6655.peg.3711 or fig|287.6655.peg.4423 or fig|287.6655.peg.233.

Subsystem: Glycerolipid metabolism